Lipopolysaccharide biosynthesis in Yersinia pestis Pestoides F
Subsystem of Yersinia pestis Pestoides F (ModelSEED/ProjectNotebooks), a genome-scale metabolic model of Yersinia pestis Pestoides F. It holds 18 reactions and 17 genes.
The model file names no subsystems; reactions are grouped by the subsystem or pathway that their identifiers have in BiGG, VMH, KEGG or MetaCyc, so a group may be only a fragment of its pathway.

1. 2-Dehydro-3-deoxy-D-octonate-8-phosphate (rxn02331), EC 2.5.1.55, 4.1.2.16
   D-Arabinose5-phosphate + Phosphoenolpyruvate + H2O => 3-Deoxy-D-manno-octulosonate8-phosphate + Phosphate + H+  (cytosol)
   Genes: peg_1205

2. 3-Deoxy-D-manno-octulosonate-8-phosphate 8-phosphohydrolase (rxn02404), EC 3.1.3.45
   3-Deoxy-D-manno-octulosonate8-phosphate + H2O => KDO + Phosphate + H+  (cytosol)
   Genes: peg_491

3. CTP:3-deoxy-D-manno-octulosonate cytidylyltransferase (rxn02405), EC 2.7.7.38
   KDO + CTP => CMP-KDO + PPi  (cytosol)
   Genes: peg_2307

4. 3-deoxy-D-manno-octulosonic acid transferase (rxn03182), EC 2.4.99.12
   CMP-KDO + Lipid IV(A) <=> KDO-lipid IV(A) + CMP  (cytosol)
   Genes: peg_3768

5. 3-deoxy-D-manno-octulosonic acid transferase (rxn03439), EC 2.4.99.13
   CMP-KDO + KDO-lipid IV(A) <=> kdo2-lipid iva + CMP  (cytosol)
   Genes: peg_3768

6. Endotoxin Synthesis (lauroyl transferase) (rxn06865), EC 2.3.1.-, 2.3.1.241
   kdo2-lipid iva + Dodecanoyl-ACP => ACP + Lauroyl-KDO2-lipid IV(A)  (cytosol)
   Genes: peg_415

7. Endotoxin Synthesis (myristoyl transferase) (rxn06848), EC 2.3.1.-
   Myristoyl-ACP + Lauroyl-KDO2-lipid IV(A) => ACP + kdo2-lipid a  (cytosol)
   Genes: peg_1168

8. (R)-3-Hydroxytetradecanoly-[acyl-carrier-protein]:UDP-N-acetyl- (rxn06729), EC 2.3.1.129
   HMA + UDP-N-acetylglucosamine => ACP + UDP-3-O-(beta-hydroxymyristoyl)-N-acetylglucosamine  (cytosol)
   Genes: peg_1720

9. UDP-3-O-acetylglucosamine deacetylase (rxn03146), EC 3.5.1.108
   UDP-3-O-(beta-hydroxymyristoyl)-N-acetylglucosamine + H2O <=> Acetate + UDP-3-O-(beta-hydroxymyristoyl)-D-glucosamine  (cytosol)
   Genes: peg_3038

10. UDP-3-O-(3-hydroxymyristoyl)glucosamine acyltransferase (rxn06723), EC 2.3.1.191
   HMA + UDP-3-O-(beta-hydroxymyristoyl)-D-glucosamine => UDP-2,3-bis(3-hydroxytetradecanoyl)glucosamine + ACP + H+  (cytosol)
   Genes: peg_1722

11. UDP-2,3-bis(3-hydroxytetradecanoyl)glucosamine diphosphatase (rxn03130), EC 3.6.1.54
   UDP-2,3-bis(3-hydroxytetradecanoyl)glucosamine + H2O => UMP + Lipid X  (cytosol)
   Genes: peg_2700

12. UDP-2,3-bis(3-hydroxytetradecanoyl)-beta-D-glucosamine:2,3-bis-(3- (rxn03159), EC 2.4.1.182
   UDP-2,3-bis(3-hydroxytetradecanoyl)glucosamine + Lipid X <=> Lipid A disaccharide + UDP  (cytosol)
   Genes: peg_1719

13. ATP:2,3,2',3'-tetrakis(3-hydroxytetradecanoyl)-D-glucosaminyl-beta- (rxn03181), EC 2.7.1.130
   Lipid A disaccharide + ATP <=> ADP + Lipid IV(A)  (cytosol)
   Genes: peg_2311

14. sedoheptulose 7-phosphate isomerase (rxn03917), EC 5.3.1.28
   Sedoheptulose7-phosphate <=> D-Glycero-D-manno-heptose7-phosphate  (cytosol)
   Genes: peg_518 or peg_2844

15. D-glycero-D-manno-heptose 7-phosphate kinase (rxn03918), EC 2.7.1.167
   D-Glycero-D-manno-heptose7-phosphate + ATP <=> D-Glycero-D-manno-heptose1-7-bisphosphate + ADP  (cytosol)
   Genes: peg_608

16. D-glycero-D-manno-heptose 1,7-bisphosphate phosphatase (rxn03919), EC 3.1.3.82
   D-Glycero-D-manno-heptose1-7-bisphosphate + H2O => D-Glycero-D-manno-heptose1-phosphate + Phosphate + H+  (cytosol)
   Genes: peg_1702

17. D-glycero-D-manno-hepose 1-phosphate adenyltransferase (rxn03916), EC 2.7.7.70
   D-Glycero-D-manno-heptose1-phosphate + ATP <=> PPi + ADP-D-glycero-D-manno-heptose  (cytosol)
   Genes: peg_608

18. ADP-D-glycero-D-manno-heptose 6-epimerase (rxn03511), EC 5.1.3.20
   ADP-D-glycero-D-manno-heptose <=> ADP-L-glycero-D-manno-heptose  (cytosol)
   Genes: peg_3765